One subsystem of Bacteroides (TobyL98/RP2_gutFBA), a genome-scale metabolic model of Phocaeicola vulgatus ATCC 8482: 16 reactions and 11 genes.

1. 1-deoxy-D-xylulose 5-phosphate synthase, EC 2.2.1.7
   H+ + pyruvate + Glyceraldehyde 3-phosphate → CO2 + 1-deoxy-D-xylulose 5-phosphate  (cytosol)
   Genes: 435590.12.peg.3298 or 435590.12.peg.1889

2. 1-deoxy-D-xylulose reductoisomerase, reversible
   H+ + NADPH + 1-deoxy-D-xylulose 5-phosphate ⇌ NADP+ + 2-C-methyl-D-erythritol 4-phosphate  (cytosol)
   Genes: 435590.12.peg.1773

3. 2-C-methyl-D-erythritol 4-phosphate cytidylyltransferase, EC 2.7.7.60
   H+ + CTP + 2-C-methyl-D-erythritol 4-phosphate → Diphosphate + 4-(cytidine 5-diphospho)-2-C-methyl-D-erythritol  (cytosol)
   Genes: 435590.12.peg.3147 or 435590.12.peg.501

4. 4-(cytidine 5-diphospho)-2-C-methyl-D-erythritol kinase, EC 2.7.1.148
   ATP + 4-(cytidine 5-diphospho)-2-C-methyl-D-erythritol → H+ + ADP + 2-phospho-4-(cytidine 5-diphospho)-2-C-methyl-D-erythritol  (cytosol)
   Genes: 435590.12.peg.3695

5. 2-C-methyl-D-erythritol 2,4-cyclodiphosphate synthase, EC 4.6.1.12
   2-phospho-4-(cytidine 5-diphospho)-2-C-methyl-D-erythritol → CMP + 2-C-methyl-D-erythritol 2,4-cyclodiphosphate  (cytosol)
   Genes: 435590.12.peg.1759

6. 2C-methyl-D-erythritol 2,4 cyclodiphosphate dehydratase
   NADH + 2-C-methyl-D-erythritol 2,4-cyclodiphosphate → H2O + NAD+ + 1-hydroxy-2-methyl-2-(E)-butenyl 4-diphosphate  (cytosol)
   Genes: 435590.12.peg.1518

7. 1-hydroxy-2-methyl-2-(E)-butenyl 4-diphosphate reductase (dmpp), EC 1.17.1.2
   H+ + NADH + 1-hydroxy-2-methyl-2-(E)-butenyl 4-diphosphate → H2O + NAD+ + Dimethylallyl diphosphate  (cytosol)
   Genes: 435590.12.peg.2070

8. 4-hydroxy-3-methylbut-2-enyl diphosphate reductase (NADP), reversible
   H+ + NADPH + 1-hydroxy-2-methyl-2-(E)-butenyl 4-diphosphate ⇌ NADP+ + H2O + Dimethylallyl diphosphate  (cytosol)
   Genes: 435590.12.peg.2070

9. 1-hydroxy-2-methyl-2-(E)-butenyl 4-diphosphate reductase (ipdp), EC 1.17.1.2
   H+ + NADH + 1-hydroxy-2-methyl-2-(E)-butenyl 4-diphosphate → H2O + NAD+ + Isopentenyl diphosphate  (cytosol)
   Genes: 435590.12.peg.2070

10. geranylgeranyltranstransferase, EC 2.5.1.81
   Isopentenyl diphosphate + 2-trans,6-trans,10-trans-geranylgeranyl diphosphate(3-) → Diphosphate + all-trans-Pentaprenyl diphosphate  (cytosol)
   Genes: 435590.12.peg.1293

11. trans-pentaprenyltranstransferase, EC 2.5.1.-
   Isopentenyl diphosphate + all-trans-Pentaprenyl diphosphate → Diphosphate + all-trans-Hexaprenyl diphosphate  (cytosol)
   Genes: 435590.12.peg.1293

12. trans-hexaprenyltranstransferase, EC 2.5.1.-
   Isopentenyl diphosphate + all-trans-Hexaprenyl diphosphate → Diphosphate + all-trans-Heptaprenyl diphosphate  (cytosol)
   Genes: 435590.12.peg.1293

13. all-trans-Heptaprenyltransferase
   Isopentenyl diphosphate + all-trans-Heptaprenyl diphosphate → Diphosphate + all-trans-Octaprenyl diphosphate  (cytosol)
   Genes: 435590.12.peg.1293

14. di-trans,poly-cis-Decaprenyl-diphosphate:isopentenyl-diphosphate
   7 Isopentenyl diphosphate + trans,trans,cis-Geranylgeranyl diphosphate → 7 Diphosphate + Undecaprenyl diphosphate  (cytosol)
   Genes: 435590.12.peg.914

15. prenyl transferase
   4 Isopentenyl diphosphate + Farnesyl diphosphate → 4 Diphosphate + all-trans-Heptaprenyl diphosphate  (cytosol)

16. isopentenyl-diphosphateNAD(P)+ oxidoreductase
   H+ + NADPH + 1-hydroxy-2-methyl-2-(E)-butenyl 4-diphosphate → NADP+ + H2O + Isopentenyl diphosphate  (cytosol)
   Genes: 435590.12.peg.2070

Genes: 435590.12.peg.3695, 435590.12.peg.2070, 435590.12.peg.1773, 435590.12.peg.3298, 435590.12.peg.1889, 435590.12.peg.1293, 435590.12.peg.914, 435590.12.peg.1518, 435590.12.peg.1759, 435590.12.peg.3147, 435590.12.peg.501

Subsystem: Terpenoid backbone biosynthesis